One subsystem of 203.100 (emmamglass/Bacterial_Pathogens_GENRE_Database), a genome-scale metabolic model of Campylobacter rectus: 6 reactions and 6 genes.
The model file names no subsystems; reactions are grouped by the subsystem or pathway that their identifiers have in BiGG, VMH, KEGG or MetaCyc, so a group may be only a fragment of its pathway.
Gene identifiers with a prefix, such as crx:CRECT_1547, appear to be sequence matches in KEGG and can belong to other species.

- NAD + 5-Methyltetrahydrofolate <=> NADH + H+ + 5-10-Methylenetetrahydrofolate in the cytosol. 5-methyltetrahydrofolate:NAD+ oxidoreductase (EC 1.5.1.20), no gene assigned.
- NADPH + 5-10-Methenyltetrahydrofolate <=> NADP + 5-10-Methylenetetrahydrofolate in the cytosol. Methylenetetrahydrofolate Dehydrogenase (Nadp+) (EC 1.5.1.5), encoded by crx:CRECT_1547.
- 10-Formyltetrahydrofolate + L-Methionyl-tRNA <=> N-Formylmethionyl-tRNA + H+ + Tetrahydrofolate in the cytosol. 10-Formyltetrahydrofolate:L-methionyl-tRNA N-formyltransferase (EC 2.1.2.9), encoded by esi:Exig_1926 or crx:CRECT_2001.
- 2 H+ + Tetrahydrofolate + N-Formyl-GAR <=> 5-10-Methenyltetrahydrofolate + GAR + H2O in the cytosol. N2-Formyl-N1-(5-phospho-D-ribosyl)glycinamide formyltransferase (EC 2.1.2.2), encoded by crx:CRECT_2270.
- H+ + 10-Formyltetrahydrofolate <=> H2O + 5-10-Methenyltetrahydrofolate in the cytosol. Methenyltetrahydrofolate Cyclohydrolase (EC 3.5.4.9), encoded by crx:CRECT_1547.
- ATP + Formate + Tetrahydrofolate <=> ADP + Phosphate + 10-Formyltetrahydrofolate in the cytosol. Formate--Tetrahydrofolate Ligase (EC 6.3.4.3), encoded by asac:ATHSA_0965 or crx:CRECT_2031.

Genes: esi:Exig_1926, crx:CRECT_2001, crx:CRECT_2270, asac:ATHSA_0965, crx:CRECT_2031, crx:CRECT_1547

Subsystem: One carbon pool by folate